1138383.25 (emmamglass/ProbioticsAndWomensHealth): Cysteine and methionine metabolism
Organism: Mycobacterium paraintracellulare
27 reactions and 36 genes.
The model file names no subsystems; reactions are grouped by the subsystem or pathway that their identifiers have in BiGG, VMH, KEGG or MetaCyc, so a group may be only a fragment of its pathway.
Identifiers like gob:Gobs_1776 are KEGG genes, often of other species, which seem to stand in for this genome's matching genes.

reaction | equation | compartment | EC | gene rule | PMID
3-Mercaptopyruvate:cyanide sulfurtransferase | Mercaptopyruvate + Sulfite ⇌ Pyruvate + H2S2O3 | cytosol | 2.8.1.2 | gob:Gobs_1776 or mid:MIP_02988 or mit:OCO_41200 or mit:OCO_06610 or bri:FDF13_08965 or rop:ROP_30000 | -
L-Cystine L-Cysteine-Lyase (Deaminating) | L-Cystine + H2O ⇌ Thiocysteine + NH3 + Pyruvate | cytosol | 4.4.1.1, 4.4.1.8 | myo:OEM_18820 or mia:OCU_36940 or tta:Theth_1508 | -
S-Methyl-5'-Thioadenosine:Phosphate S-Methyl-5-Thio-Alpha-D-Ribosyl-Transferase | methylthioribose-1-phosphate + Adenine → 5-Methylthioadenosine + Phosphate | cytosol | 2.4.2.28 | tmr:Tmar_1098 or mid:MIP_06834 or thef:E1B22_09150 | -
Putrescine Aminopropyltransferase | Putrescine + S-Adenosylmethioninamine ⇌ Spermidine + H+ + 5-Methylthioadenosine | cytosol | 2.5.1.16 | mid:MIP_04989 | -
S-Adenosylmethioninamine:Spermidine 3-Aminopropyltransferase | Spermine + H+ + 5-Methylthioadenosine ⇌ Spermidine + S-Adenosylmethioninamine | cytosol | 2.5.1.16, 2.5.1.22 | mid:MIP_04989 | -
(R)-2-hydroxyacid:NAD+ oxidoreductase | (2R)-3-Sulfolactate + NAD ⇌ NADH + H+ + 3-Sulfopyruvate | cytosol | 1.1.1.272, 1.1.1.337 | myo:OEM_13040 | -
L-Cysteate:2-oxoglutarate aminotransferase | L-Cysteate + 2-Oxoglutarate ⇌ 3-Sulfopyruvate + L-Glutamate | cytosol | 2.6.1.1 | dge:Dgeo_1627 | -
3-Sulfino-L-Alanine:2-Oxoglutarate Aminotransferase | 3-Sulfinoalanine + 2-Oxoglutarate ⇌ 3-Sulfinopyruvate + L-Glutamate | cytosol | 2.6.1.1 | dge:Dgeo_1627 | -
CGT | L-Glutamate + Mercaptopyruvate ⇌ 2-Oxoglutarate + L-Cysteine | cytosol | 2.6.1.1, 2.6.1.3 | dge:Dgeo_1627 | -
O-Acetyl-L-Homoserine Succinate-Lyase (Adding Cysteine) | O-Acetyl-L-homoserine + L-Cysteine → Acetate + H+ + Cystathionine | cytosol | 2.5.1.48 | mid:MIP_01788 | -
O-Succinylhomoserine (Thiol)-Lyase | L-Cysteine + O-Succinyl-L-homoserine → (2R)-2-azaniumyl-4-{[(2R)-2-azaniumyl-2-carboxylatoethyl]sulfanyl}butanoate + Succinate + H+ | cytosol | 2.5.1.48, 4.2.99.9 | mid:MIP_01788 | -
Beta-cystathionase | H2O + (2R)-2-azaniumyl-4-{[(2R)-2-azaniumyl-2-carboxylatoethyl]sulfanyl}butanoate → NH3 + Pyruvate + Homocysteine | cytosol | 4.4.1.8 | myo:OEM_18820 or tta:Theth_1508 | -
5-Methyltetrahydrofolate:L-homocysteine S-methyltransferase | Homocysteine + 5-Methyltetrahydrofolate ⇌ L-Methionine + Tetrahydrofolate | cytosol | 2.1.1.13 | mid:MIP_03288 or daa:AKL17_2636 | -
Methionine Adenosyltransferase | H2O + ATP + L-Methionine → Phosphate + PPi + S-Adenosyl-L-methionine + H+ | cytosol | 2.5.1.6 | mav:MAV_3382 | -
DNA (cytosine-5-)-methyltransferase | DNA cytosine + S-Adenosyl-L-methionine ⇌ DNA 5-methylcytosine + S-Adenosyl-homocysteine + H+ | cytosol | 2.1.1.37 | cfc:CFLV_04935 or arca:HC352_00920 or ank:AnaeK_3948 | -
ADENOSYLHOMOCYSTEINASE-RXN | H2O + S-Adenosyl-homocysteine ⇌ Homocysteine + Adenosine | cytosol | 3.3.1.1 | mit:OCO_40700 or stl:stu0293 | -
S-Adenosyl-L-methionine:L-homocysteine S-methyltransferase | S-Adenosyl-L-methionine + Homocysteine → S-Adenosyl-homocysteine + L-Methionine + H+ | cytosol | 2.1.1.10 | mit:OCO_17790 | -
L-methionine:oxidized-thioredoxin S-oxidoreductase | H2O + L-Methionine + trdox ⇌ L-Methionine S-oxide + trdrd | cytosol | 1.8.4.13, 1.8.4.14 | mpo:Mpop_3912 | -
5-Methyltetrahydropteroyltriglutamate---Homocysteine S-Methyltransferase | Homocysteine + 5-Methyltetrahydropteroyltri-L-glutamate → L-Methionine + Tetrahydropteroyltri-L-glutamate | cytosol | 2.1.1.14 | mid:MIP_01869 | -
L-Cysteine Hydrogen-Sulfide-Lyase (Deaminating; Pyruvate-Forming) | H2O + L-Cysteine → NH3 + Pyruvate + H+ + H2S | cytosol | 4.1.99.1, 4.4.1.1, 4.4.1.28 | myo:OEM_18820 or mia:OCU_36940 or tta:Theth_1508 | -
Cysteine Synthase | H2S + O-Acetyl-L-serine → Acetate + L-Cysteine | cytosol | 2.5.1.47, 2.5.1.65 | nfa:PNF1_240 or pfla:Pflav_073950 or mit:OCO_03890 or mit:OCO_20340 | -
Cysteine Dioxygenase | O2 + L-Cysteine ⇌ H+ + 3-Sulfinoalanine | cytosol | 1.13.11.20 | msd:MYSTI_00948 | -
O-Acetyl-L-Homoserine:Hydrogen Sulfide S-(3-Amino-3-Carboxypropyl)Transferase | H2S + O-Acetyl-L-homoserine → Acetate + Homocysteine | cytosol | 2.5.1.49, 4.2.99.10 | mid:MIP_06296 | -
Serine Acetyltransferase | Acetyl-CoA + L-Serine ⇌ CoA + O-Acetyl-L-serine | cytosol | 2.3.1.30 | mit:OCO_20330 or mem:Memar_0453 | -
Homoserine O-Succinyltransferase | Succinyl-CoA + L-Homoserine → CoA + O-Succinyl-L-homoserine | cytosol | 2.3.1.46 | mit:OCO_41820 | -
METBALT-RXN | O-Succinyl-L-homoserine + H2O → 2-Oxobutyrate + NH3 + Succinate + H+ | cytosol | 2.5.1.48, 4.3.1.- | mid:MIP_01788 | -
Acetyl-CoA:L-homoserine O-acetyltransferase | Acetyl-CoA + L-Homoserine → CoA + O-Acetyl-L-homoserine | cytosol | 2.3.1.31 | mit:OCO_41820 | -